One subsystem of Coproplasma_stercorigallinarum_corn_gapFilled_adapted (ParkinsonLab/Chicken_microbiome), a genome-scale metabolic model of an organism or community that the file does not name: 4 reactions and 2 genes.

- 2-Oxoglutarate + L-Leucine <-> L-Glutamate + 4MOP in the cytosol. L-Leucine:2-oxoglutarate aminotransferase (EC 2.6.1.42), encoded by k141_239_1213_212. KEGG R01090; MetaNetX MNXR96229.
- 2-Oxoglutarate + L-Valine <-> L-Glutamate + 3-Methyl-2-oxobutanoate in the cytosol. L-Valine:2-oxoglutarate aminotransferase (EC 2.6.1.42), encoded by k141_239_1213_212. KEGG R01214; MetaNetX MNXR96230.
- 2-Oxoglutarate + L-Isoleucine <-> L-Glutamate + 3MOP in the cytosol. L-Isoleucine:2-oxoglutarate aminotransferase (EC 2.6.1.42), encoded by k141_239_1213_212. KEGG R02199; MetaNetX MNXR96228.
- H2O + Dodecanoyl-ACP -> H+ + ddca + ACP in the cytosol. Dodecanoyl-[acyl-carrier-protein] hydrolase (EC 3.1.2.21), encoded by k141_220_27_1766. KEGG R04014; MetaNetX MNXR108591.

Genes: k141_239_1213_212, k141_220_27_1766

Subsystem: odd iso-branched-chain fatty acid biosynthesis